One subsystem of AGORA2 Escherichia coli 3 3884, a genome-scale metabolic model of Escherichia coli 3 3884, version 2.01: 16 reactions and 19 genes.

- 2-Deoxy-5-hydroxymethylcytidine-5-diphosphate + ATP <-> 2-Deoxy-5-hydroxymethylcytidine-5-triphosphate + ADP in the cytosol. ATP:2-deoxy-5-hydroxymethylcytidine-5-diphosphate phosphotransferase, encoded by WP_000963837.1.
- cytosine + H2O + H+ -> Ammonium + uracil in the cytosol. Cytosine Deaminase (EC 3.5.4.1), encoded by EC33884_RS11650 or WP_001299008.1. Rhea 20608; KEGG R00974; MetaNetX MNXR96927.
- phosphate + Uridine <-> alpha-D-Ribose 1-phosphate + uracil in the cytosol. Pyrimidine-Nucleoside Phosphorylase (Uracil) (EC 2.4.2.2, 2.4.2.3), encoded by EC33884_RS25485 or WP_000045180.1. Rhea 24391; KEGG R01876; MetaNetX MNXR103377.
- dCTP + 2 H2O -> dUMP + Ammonium + Diphosphate in the cytosol. dCTP aminohydrolase (dUMP-forming), encoded by EC33884_RS17465 or WP_000553559.1. MetaNetX MNXR93919.
- dUMP + H2O -> Deoxyuridine + phosphate in the cytosol. 5-Nucleotidase (dUMP) (EC 3.1.3.5, 3.1.3.89), encoded by EC33884_RS10935 or EC33884_RS20450. Rhea 29358; KEGG R02102; MetaNetX MNXR102028.
- 5,6-dihydrouracil + H2O -> N-carbamoyl-beta-alaninate + H+ in the cytosol. Dihydropyrimidinase (5, 6-Dihydrouracil) (EC 3.5.2.2), encoded by WP_024173715.1 or EC33884_RS23755. Rhea 16124; KEGG R02269; MetaNetX MNXR97432.
- 5,6-dihydrothymine + H2O -> 3-Ureidoisobutyrate + H+ in the cytosol. Dihydropyrimidinase (Dihydrothymine) (EC 3.5.2.2), encoded by WP_024173715.1 or EC33884_RS23755. MetaNetX MNXR97433.
- dUTP + H2O -> dUMP + H+ + Diphosphate in the cytosol. DUTP Diphosphatase (EC 3.6.1.-, 3.6.1.23, 3.6.1.9), encoded by (EC33884_RS16615 or WP_000976070.1) or (EC33884_RS13400 or WP_000892317.1 or WP_001305111.1). Rhea 10251; KEGG R02100; MetaNetX MNXR97822.
- 5-Methylcytosine + H2O + H+ -> Ammonium + Thymine in the cytosol. 5-Methylcytosine aminohydrolase (EC 3.5.4.1), encoded by EC33884_RS11650 or WP_001299008.1. MetaNetX MNXR83288.
- phosphate + Thymidine <-> 2-Deoxy-D-ribose 1-phosphate + Thymine in the cytosol. Thymidine Phosphorylase (EC 2.4.2.2, 2.4.2.4), encoded by WP_000477808.1 or EC33884_RS22635. KEGG R01570; MetaNetX MNXR104887.
- H2O + UMP -> phosphate + Uridine in the cytosol. 5-Nucleotidase (UMP) (EC 3.1.3.5), encoded by EC33884_RS10935. Rhea 29362; KEGG R00963; MetaNetX MNXR102032.
- dCMP + H2O -> Deoxycytidine + phosphate in the cytosol. 5-Nucleotidase (dCMP) (EC 3.1.3.5, 3.1.3.89), encoded by EC33884_RS10935. Rhea 29366; KEGG R01664; MetaNetX MNXR102033.
- Deoxycytidine + H2O + H+ -> Deoxyuridine + Ammonium in the cytosol. Deoxycytidine Deaminase (EC 3.5.4.5), encoded by (EC33884_RS17465 or WP_000553559.1) or EC33884_RS10725. Rhea 13436; KEGG R02485; MetaNetX MNXR97207.
- CMP + H2O -> Cytidine + phosphate in the cytosol. 5-Nucleotidase (CMP) (EC 3.1.3.5, 3.1.3.91), encoded by EC33884_RS10935. Rhea 29370; KEGG R00511; MetaNetX MNXR102034.
- Cytidine + H2O + H+ -> Ammonium + Uridine in the cytosol. Cytidine Deaminase (EC 3.5.4.5), encoded by (EC33884_RS17465 or WP_000553559.1) or EC33884_RS10725. Rhea 16072; KEGG R01878; MetaNetX MNXR97039.
- dTMP + H2O -> phosphate + Thymidine in the cytosol. 5-Nucleotidase (dTMP) (EC 3.1.3.35, 3.1.3.5, 3.1.3.89), encoded by EC33884_RS10935. Rhea 11083; KEGG R01569; MetaNetX MNXR102035.

Genes: WP_000963837.1, EC33884_RS11650, WP_001299008.1, EC33884_RS17465, WP_000553559.1, EC33884_RS10725, WP_024173715.1, EC33884_RS23755, EC33884_RS16615, WP_000976070.1, EC33884_RS13400, WP_000892317.1, WP_001305111.1, EC33884_RS10935, EC33884_RS20450, EC33884_RS25485, WP_000045180.1, WP_000477808.1, EC33884_RS22635

Subsystem: Pyrimidine catabolism